Organism: Bos taurus
Category: Metabolic
Propagated by homology from PW027096

Description:
A triglyceride (TG, triacylglycerol, TAG, or triacylglyceride) is an ester derived from glycerol and three fatty acids. Triglycerides are the main constituents of body fat in humans and other animals, as well as vegetable fat. They are also present in the blood to enable the bidirectional transference of adipose fat and blood glucose from the liver, and are a major component of human skin oils (Wikipedia). De novo biosynthesis of triglycerides is also known as the phosphatidic acid pathway, and it is mainly associated with the liver and adipose tissue. All membrane-localized enzymes are coloured dark green in the image. First, dihydroxyacetone phosphate (or glycerone phosphate) from glycolysis is used by the cytosolic enzyme glycerol-3-phosphate dehydrogenase [NAD(+)] to synthesize sn-glycerol 3-phosphate. Second, the mitochondrial outer membrane enzyme glycerol-3-phosphate acyltransferase esterifies an acyl-group to the sn-1 position of sn-glycerol 3-phosphate to form 1-acyl-sn-glycerol 3-phosphate (lysophosphatidic acid or LPA). The next three steps are localized to the endoplasmic reticulum membrane. The enzyme 1-acyl-sn-glycerol-3-phosphate acyltransferase converts LPA into phosphatidic acid (1,2-diacyl-sn-glycerol 3-phosphate) by esterifying an acyl-group to the sn-2 position of the glycerol backbone. Next, magnesium-dependent phosphatidate phosphatase catalyzes the conversion of phosphatidic acid into diacylglycerol. Last, the enzyme diacylglycerol O-acyltransferase synthesizes triacylglycerol from diacylglycerol and a fatty acyl-CoA.

Reactions and transport:
1. NADH + Dihydroxyacetone phosphate + Hydrogen Ion => NAD + Glycerol 3-phosphate; catalysed by Glycerol-3-phosphate dehydrogenase [NAD(+)], cytoplasmic (GPD1)
2. Nonadecanoyl-CoA + Glycerol 3-phosphate => Coenzyme A + LPA(19:0/0:0); catalysed by Dihydroxyacetone phosphate acyltransferase (GNPAT)
3. Transport: LPA(19:0/0:0) [Mitochondrial Outer Membrane] => LPA(19:0/0:0) [Endoplasmic Reticulum Membrane]
4. Heneicosanoyl-CoA + LPA(19:0/0:0) => Coenzyme A + PA(19:0/21:0); catalysed by 1-acyl-sn-glycerol-3-phosphate acyltransferase alpha (AGPAT1)
5. Water + PA(19:0/21:0) => DG(19:0/21:0/0:0) + Phosphate; catalysed by Lipin 1 (LPIN1)
6. DG(19:0/21:0/0:0) + Octanoyl-CoA => Coenzyme A + TG(19:0/21:0/8:0); catalysed by Diacylglycerol O-acyltransferase 1 (DGAT1)

Linked pathways:
Glycolysis via Dihydroxyacetone phosphate

Proteins:
Glycerol-3-phosphate dehydrogenase [NAD(+)], cytoplasmic (GPD1, Q5EA88); Dihydroxyacetone phosphate acyltransferase (GNPAT, A4IF87); Lipin 1 (LPIN1, E1BPE8); Diacylglycerol O-acyltransferase 1 (DGAT1, Q8MK44); 1-acyl-sn-glycerol-3-phosphate acyltransferase alpha (AGPAT1, Q95JH2)

Metabolites:
Coenzyme A; DG(19:0/21:0/0:0); Dihydroxyacetone phosphate; Glycerol 3-phosphate; Heneicosanoyl-CoA; Hydrogen Ion; LPA(19:0/0:0); NAD; NADH; Nonadecanoyl-CoA; Octanoyl-CoA; PA(19:0/21:0); Phosphate; TG(19:0/21:0/8:0); Water

References:
PMID 8944226

Pathway: De Novo Triacylglycerol Biosynthesis TG(19:0/21:0/8:0) (SMP0108301, PW109343)